Lactobacillus rhamnosus strain CLS17 (Tjmoutinho/Lactobacillus): Alanine, aspartate and glutamate metabolism
Organism: Lacticaseibacillus rhamnosus
12 reactions and 13 genes.
The model file names no subsystems; reactions are grouped by the subsystem or pathway that their identifiers have in BiGG, VMH, KEGG or MetaCyc, so a group may be only a fragment of its pathway.

- H2O + NADP + 4-Oxobutanoate -> NADPH + Succinate + 2 H+ in the cytosol. Succinate-semialdehyde:NADP+ oxidoreductase (EC 1.2.1.16, 1.2.1.79), encoded by 47715__SBML_DOTYSBML_DOT__peg_._2735.
- H2O + N-Acetyl-L-aspartate <-> Acetate + L-Aspartate in the cytosol. N-Acetyl-L-aspartate amidohydrolase (EC 3.5.1.15), encoded by 47715__SBML_DOTYSBML_DOT__peg_._1526.
- 2-Oxoglutarate + L-Aspartate <-> L-Glutamate + Oxaloacetate in the cytosol. L-Aspartate:2-oxoglutarate aminotransferase (EC 2.6.1.1), encoded by 47715__SBML_DOTYSBML_DOT__peg_._1848 or 47715__SBML_DOTYSBML_DOT__peg_._537.
- ATP + NH3 + L-Glutamate -> ADP + Phosphate + L-Glutamine + H+ in the cytosol. L-Glutamate:ammonia ligase (ADP-forming) (EC 6.3.1.2), encoded by 47715__SBML_DOTYSBML_DOT__peg_._317.
- NADP + 2 L-Glutamate <-> NADPH + 2-Oxoglutarate + L-Glutamine + H+ in the cytosol. L-Glutamate:NADP+ oxidoreductase (transaminating) (EC 1.4.1.13), encoded by 47715__SBML_DOTYSBML_DOT__peg_._2695 and 47715__SBML_DOTYSBML_DOT__peg_._2696.
- H2O + NADP + L-Glutamate <-> NADPH + NH3 + 2-Oxoglutarate + H+ in the cytosol. L-Glutamate:NADP+ oxidoreductase (deaminating) (EC 1.4.1.3, 1.4.1.4), encoded by 47715__SBML_DOTYSBML_DOT__peg_._152.
- ATP + L-Aspartate + Citrulline <-> PPi + AMP + 2 H+ + L-Argininosuccinate in the cytosol. L-Citrulline:L-aspartate ligase (AMP-forming) (EC 6.3.4.5), encoded by 47715__SBML_DOTYSBML_DOT__peg_._1580.
- L-Argininosuccinate <-> L-Arginine + Fumarate in the cytosol. 2-(Nomega-L-arginino)succinate arginine-lyase (fumarate-forming) (EC 4.3.2.1), encoded by 47715__SBML_DOTYSBML_DOT__peg_._1581.
- L-Aspartate <-> NH3 + Fumarate in the cytosol. L-Aspartate ammonia-lyase (EC 3.5.1.38, 4.3.1.1), encoded by 47715__SBML_DOTYSBML_DOT__peg_._2628.
- H2O + NAD + 4-Oxobutanoate -> NADH + Succinate + 2 H+ in the cytosol. Succinate-semialdehyde:NAD+ oxidoreductase (EC 1.2.1.16, 1.2.1.24), encoded by 47715__SBML_DOTYSBML_DOT__peg_._2735.
- H2O + 2 ATP + CO2 + NH3 <-> 2 ADP + Phosphate + 3 H+ + Carbamoylphosphate in the cytosol. Carbon-dioxide:ammonia ligase (ADP-forming,carbamate-phosphorylating) (EC 6.3.4.16, 6.3.4.16-), encoded by 47715__SBML_DOTYSBML_DOT__peg_._2569.
- H2O + L-Asparagine -> NH3 + L-Aspartate in the cytosol. L-Asparagine amidohydrolase (EC 3.5.1.1, 3.5.1.38), encoded by 47715__SBML_DOTYSBML_DOT__peg_._2384.